Pyridoxine Metabolism in Komagataella phaffii GS115
Subsystem of P. pastoris model iMT1026 v3 (edkerk/pcSecYeastSpecies), a genome-scale metabolic model of Komagataella phaffii GS115. It holds 14 reactions and 7 genes.

1. pyridoxal 5'-phosphate synthase (glutamine hydrolysing), EC 4.3.3.6
   L-Glutamine + Glyceraldehyde 3-phosphate + D-Ribulose 5-phosphate => 3 H2O + H+ + Phosphate + L-Glutamate + Pyridoxal 5'-phosphate  (cytosol)
   Genes: PAS_chr1-4_0392 or PAS_chr1-4_0393

2. O-Phospho-4-hydroxy-L-threonine:2-oxoglutarate aminotransferase, EC 2.6.1.52
   L-Glutamate + 2-Oxo-3-hydroxy-4-phosphobutanoate <=> 2-Oxoglutarate + O-Phospho-4-hydroxy-L-threonine  (cytosol)
   Genes: PAS_chr3_0566

3. pyridoxine 5'-phosphate synthase
   NAD+ + Pyruvate + Glyceraldehyde 3-phosphate + O-Phospho-4-hydroxy-L-threonine => 2 H2O + Phosphate + 2 CO2 + NADH + Pyridoxine 5'-phosphate  (cytosol)

4. pyridoxine 5'-phosphate oxidase, EC 1.4.3.5
   Oxygen + Pyridoxine 5'-phosphate <=> Pyridoxal 5'-phosphate + H2O2  (cytosol)
   Genes: PAS_chr1-1_0448

5. pyridoxal phosphatase
   H2O + Pyridoxal 5'-phosphate => Phosphate + Pyridoxal  (cytosol)
   Genes: PAS_chr1-4_0144 or PAS_chr2-1_0273

6. pyridoxine dehydrogenase, EC 1.1.1.65
   H+ + NADPH + Pyridoxal => NADP + Pyridoxine  (cytosol)
   Genes: PAS_chr4_0550 or PAS_chr1-1_0448

7. pyridoxine kinase, EC 2.7.1.35
   ATP + Pyridoxine => H+ + ADP + Pyridoxine 5'-phosphate  (cytosol)
   Genes: PAS_chr1-4_0144 or PAS_chr2-1_0273

8. pyridoxine oxidase, EC 1.4.3.5
   Oxygen + Pyridoxine <=> Pyridoxal + H2O2  (cytosol)
   Genes: PAS_chr1-1_0448 Closed in the default model.

9. pyridoxal kinase, EC 2.7.1.35
   ATP + Pyridoxal => H+ + ADP + Pyridoxal 5'-phosphate  (cytosol)
   Genes: PAS_chr1-4_0144 or PAS_chr2-1_0273

10. pyridoxal oxidase, EC 1.4.3.5
   2 H2O + Ammonium + 0.5 Oxygen + Pyridoxal => 2 H2O2 + Pyridoxamine  (cytosol)
   Genes: PAS_chr1-1_0448

11. pyridoxamine kinase, EC 2.7.1.35
   ATP + Pyridoxamine => H+ + ADP + Pyridoxamine 5'-phosphate  (cytosol)
   Genes: PAS_chr1-4_0144 or PAS_chr2-1_0273

12. hypothetical enyme, EC 3.1.3.74
   H2O + Pyridoxamine 5'-phosphate => Phosphate + Pyridoxamine  (cytosol)
   Genes: PAS_chr1-4_0144 or PAS_chr2-1_0273

13. pyridoxamine 5'-phosphate oxidase, EC 1.4.3.5
   H2O + Oxygen + Pyridoxamine 5'-phosphate => Ammonium + Pyridoxal 5'-phosphate + H2O2  (cytosol)
   Genes: PAS_chr1-1_0448

14. erythrose-4-phosphate dehydrogenase
   H2O + 2 NAD+ + D-Erythrose 4-phosphate <=> 3 H+ + 2 NADH + 2-Oxo-3-hydroxy-4-phosphobutanoate  (cytosol)

Genes: PAS_chr4_0550, PAS_chr1-1_0448, PAS_chr1-4_0392, PAS_chr1-4_0393, PAS_chr1-4_0144, PAS_chr2-1_0273, PAS_chr3_0566